A KEGG organism pathway
Organism: Azospirillum sp. TSA2s (Prokaryotes > Bacteria > Alphaproteobacteria > Azospirillum)
Genes are placed on KEGG's reference pathway by orthology. The organism may not use every step.
Only part of this genome's gene assignments is listed here.

Reactions:
L-Tyrosine <=> 3-(4-Hydroxyphenyl)pyruvate. L-Tyrosine + 2-Oxoglutarate <=> 3-(4-Hydroxyphenyl)pyruvate + L-Glutamate (R00734, EC 2.6.1.1, 2.6.1.57). Catalysed by aspartate aminotransferase: E6C67_26880; aromatic-amino-acid transaminase: E6C67_17330.

The pathway described above: Novobiocin biosynthesis - Azospirillum sp. TSA2s
KEGG pathway azp00401
Class: Metabolism > Biosynthesis of other secondary metabolites
